Exchange and demand reactions in [Clostridium] innocuum
Subsystem of I46 (AGStecher/OMM12-Resource), a genome-scale metabolic model of [Clostridium] innocuum. It holds 147 reactions.

Boundary reactions, extracellular space, both ways: TRHL; Phosphate; L-Glutamate; D-Glucose; Mn2+; Zn2+; L-Lysine; L-Aspartate; Sulfate; L-Arginine; L-Glutamine; Choline; L-Leucine; Galactose; Putrescine; L-Histidine; L-Proline; Co2+; L-Valine; L-Threonine; Spermidine; Thiamin; L-Isoleucine; fe3; H+; Uracil; Na+; Citrate; L-Alanine; L-Methionine; BIOT; L-Cysteine; NH3; L-Asparagine; Ca2+; Cd2+; Cu2+; Fe2+; D-Fructose; Glycine; K+; D-Mannose; Succinate; Sucrose; L-Ascorbate; Cl-; Mg; Pb; L-Serine; Stachyose; Folate; starch (n=27, 3xalpha1-6, 23xalpha1-4)-e0; H2O; Cellulose-e0; Acetate; Urea; L-Phenylalanine; L-Tryptophan; L-Tyrosine; Inosine; Pyruvate; Riboflavin; Pyridoxal; PAN.

Boundary reactions, extracellular space, leaves the system: Heme; Ornithine; D-Ribose; Xylose; Maltose; Taurine; L-Arabinose; Ni2+; H2S2O3; BET; XAN; Guanosine; L-Malate; N-Acetyl-D-glucosamine; CELB; Fumarate; GABA; GLUM; GLCN; LACT; Amylotriose; D-Mannitol; Molybdate; Puromycin; L-Rhamnose; Salicin; Xanthosine; Ribitol; L-Fucose; Deoxyguanosine; D-Galactonate; Hg2+; Maltotetraose; Sorbitol; D-Arabinose; Maltoheptaose; Maltodextrin; Itaconate; Deoxycholate; beta-Lactose; Lacto-N-biose; Maltooctaose-e0; Maltotridecaose-e0; starch (n=19, 3xalpha1-6, 15xalpha1-4)-e0; Maltohexaose-e0; Maltoundecaose-e0; N-Acetyl-D-chondrosamine; Cellotetraose; Xylan-b-1-4-e0; CO2; O2; 5-Methylthio-D-ribose; Propionate; (R)-1,2-Propanediol; 1,2-Propanediol; Acetaldehyde; HCN; DMSO; Methyl sulfide; Ethanol; Formaldehyde; D-Glyceraldehyde; H2O2; H2S; H2; indol; Nitrous oxide; NO; Propanal; (CH3)3NO; MTTL; Methane; CO; Methanol; N2; hn; n-Butanol; Acetone; 1,3-Propanediol; Butyrate; NAD.

Boundary reactions, cytosol, leaves the system: p-Cresol; Biomass.